KBase model GCF_001542565.1: Glycine, serine and threonine metabolism
Organism: [Arthrobacter] sp. ATCC 21022
29 reactions and 49 genes.
The model file names no subsystems; reactions are grouped by the subsystem or pathway that their identifiers have in BiGG, VMH, KEGG or MetaCyc, so a group may be only a fragment of its pathway.

1. ATP:L-aspartate 4-phosphotransferase (rxn00337_c0), EC 2.7.2.4
   ATP + L-Aspartate ⇌ ADP + 4-Phospho-L-aspartate  (cytosol)
   Genes: AUT26_RS02885

2. L-Aspartate-4-semialdehyde:NADP+ oxidoreductase (phosphorylating) (rxn01643_c0), EC 1.2.1.11
   NADPH + H+ + 4-Phospho-L-aspartate → NADP + Phosphate + L-Aspartate4-semialdehyde  (cytosol)
   Genes: AUT26_RS14725

3. L-Homoserine:NAD+ oxidoreductase (rxn01301_c0), EC 1.1.1.3
   NAD + L-Homoserine ⇌ NADH + H+ + L-Aspartate4-semialdehyde  (cytosol)
   Genes: AUT26_RS12860

4. L-Homoserine:NADP+ oxidoreductase (rxn01302_c0), EC 1.1.1.3
   NADP + L-Homoserine ⇌ NADPH + H+ + L-Aspartate4-semialdehyde  (cytosol)
   Genes: AUT26_RS12860

5. ATP:(R)-glycerate 3-phosphotransferase (rxn01102_c0), EC 2.7.1.31
   ATP + Glycerate ⇌ ADP + H+ + 3-Phosphoglycerate  (cytosol)
   Genes: AUT26_RS00315 and AUT26_RS19205 and AUT26_RS16690

6. 3-Phospho-D-glycerate:NAD+ 2-oxidoreductase (rxn01101_c0), EC 1.1.1.95
   NAD + 3-Phosphoglycerate ⇌ NADH + H+ + 3-Phosphonooxypyruvate  (cytosol)
   Genes: AUT26_RS09670 and AUT26_RS08955 and AUT26_RS00310 and AUT26_RS19330 and AUT26_RS11975 and AUT26_RS09615 and AUT26_RS12390 and AUT26_RS02810 and AUT26_RS17125

7. 3-Phosphoserine:2-oxoglutarate aminotransferase (rxn02914_c0), EC 2.6.1.52
   2-Oxoglutarate + phosphoserine ⇌ L-Glutamate + 3-Phosphonooxypyruvate  (cytosol)
   Genes: AUT26_RS04450

8. Sarcosine:oxygen oxidoreductase (demethylating) (rxn00433_c0), EC 1.5.3.1
   H2O + O2 + Sarcosine → H2O2 + Glycine + Formaldehyde  (cytosol)
   Genes: AUT26_RS18135 and AUT26_RS18145

9. 5,10-Methylenetetrahydrofolate:glycine hydroxymethyltransferase (rxn00692_c0), EC 2.1.2.1
   H2O + Glycine + 5-10-Methylenetetrahydrofolate ⇌ L-Serine + Tetrahydrofolate  (cytosol)
   Genes: AUT26_RS18130 and AUT26_RS18860 and AUT26_RS05390

10. L-serine ammonia-lyase (rxn00165_c0), EC 4.2.1.13, 4.3.1.17, 4.3.1.19
   L-Serine → NH3 + Pyruvate  (cytosol)
   Genes: AUT26_RS18855 and AUT26_RS18155 and AUT26_RS04305

11. L-Serine:pyruvate aminotransferase (rxn00422_c0), EC 2.6.1.51
   Pyruvate + L-Serine ⇌ L-Alanine + Hydroxypyruvate  (cytosol)
   Genes: AUT26_RS16745

12. D-Glycerate:NADP+ 2-oxidoreductase (rxn01013_c0), EC 1.1.1.79, 1.1.1.81
   NADP + Glycerate ⇌ NADPH + H+ + Hydroxypyruvate  (cytosol)
   Genes: AUT26_RS00900

13. D-Glycerate:NAD+ 2-oxidoreductase (rxn01011_c0), EC 1.1.1.26, 1.1.1.29, 1.1.1.81
   NAD + Glycerate ⇌ NADH + H+ + Hydroxypyruvate  (cytosol)
   Genes: AUT26_RS00900

14. L-serine hydro-lyase [adding 1-C-(indol-3-yl)glycerol 3-phosphate; L-tryptophan and glyceraldehyde-3-phosphate-forming] (rxn01964_c0), EC 4.2.1.20
   L-Serine + Indoleglycerol phosphate → H2O + L-Tryptophan + Glyceraldehyde3-phosphate  (cytosol)
   Genes: AUT26_RS08110 and AUT26_RS08105

15. S-aminomethyldihydrolipoylprotein:(6S)-tetrahydrofolate aminomethyltransferase (ammonia-forming) (rxn06600_c0), EC 2.1.2.10
   Tetrahydrofolate + S-Aminomethyldihydrolipoylprotein → NH3 + 5-10-Methylenetetrahydrofolate + Dihydrolipolprotein  (cytosol)
   Genes: AUT26_RS07375 and AUT26_RS04295 and AUT26_RS04300 and AUT26_RS18865 and AUT26_RS18870

16. dihydrolipoylprotein:NAD+ oxidoreductase (rxn06493_c0), EC 1.8.1.4
   NAD + Dihydrolipolprotein ⇌ NADH + H+ + Lipoylprotein  (cytosol)
   Genes: AUT26_RS06125 or (AUT26_RS18875 and AUT26_RS07375 and AUT26_RS18865 and AUT26_RS04300) or (AUT26_RS07375 and AUT26_RS18865 and AUT26_RS04300)

17. glycine:lipoylprotein oxidoreductase (decarboxylating and acceptor-aminomethylating) (rxn06377_c0), EC 1.4.4.2
   Glycine + H+ + Lipoylprotein → CO2 + S-Aminomethyldihydrolipoylprotein  (cytosol)
   Genes: AUT26_RS18875

18. glycine:oxygen oxidoreductase (deaminating) (rxn00269_c0), EC 1.4.3.19, 1.4.3.2, 1.4.3.3
   H2O + O2 + Glycine → NH3 + H2O2 + Glyoxalate  (cytosol)
   Genes: AUT26_RS13625

19. L-threonine acetaldehyde-lyase (glycine-forming) (rxn00541_c0), EC 4.1.2.5
   L-Threonine ⇌ Glycine + Acetaldehyde  (cytosol)
   Genes: AUT26_RS09735 and AUT26_RS07905

20. Acetyl-CoA:glycine C-acetyltransferase (rxn00274_c0), EC 2.3.1.29
   Acetyl-CoA + Glycine ⇌ CoA + L-2-Amino-acetoacetate  (cytosol)
   Genes: AUT26_RS06370

21. L-Threonine:NAD+ oxidoreductase (rxn01068_c0), EC 1.1.1.103
   NAD + L-Threonine ⇌ NADH + H+ + L-2-Amino-acetoacetate  (cytosol)
   Genes: AUT26_RS06365

22. ATP:L-homoserine O-phosphotransferase (rxn01300_c0), EC 2.7.1.39
   ATP + L-Homoserine ⇌ ADP + H+ + O-Phospho-L-homoserine  (cytosol)
   Genes: AUT26_RS12850

23. O-phospho-L-homoserine phosphate-lyase (adding water;L-threonine-forming) (rxn01069_c0), EC 4.2.3.1, 4.2.99.2
   H2O + O-Phospho-L-homoserine → Phosphate + L-Threonine  (cytosol)
   Genes: AUT26_RS12855

24. L-threonine ammonia-lyase (2-oxobutanoate-forming) (rxn00737_c0), EC 4.3.1.19
   L-Threonine → NH3 + 2-Oxobutyrate  (cytosol)
   Genes: AUT26_RS05650

25. O-phospho-L-serine phosphohydrolase (rxn00420_c0), EC 3.1.3.3
   H2O + phosphoserine → Phosphate + L-Serine  (cytosol)
   Genes: AUT26_RS15760 and AUT26_RS10505

26. L-cystathionine cysteine-lyase (deaminating; 2-oxobutanoate-forming) (rxn00742_c0), EC 4.4.1.1
   H2O + Cystathionine → NH3 + L-Cysteine + 2-Oxobutyrate  (cytosol)
   Genes: AUT26_RS14905

27. choline dehydrogenase (rxn10770_c0), EC 1.1.1.1
   NAD + Choline ⇌ NADH + H+ + Betaine aldehyde  (cytosol)
   Genes: AUT26_RS02465 and AUT26_RS02400

28. p-cumic alcohol:NAD+ oxidoreductase (rxn01867_c0), EC 1.2.1.8
   H2O + NAD + Betaine aldehyde → NADH + 2 H+ + BET  (cytosol)
   Genes: AUT26_RS03715

29. p-Cumic alcohol:NADP+ oxidoreductase (rxn01868_c0), EC 1.2.1.8
   H2O + NADP + Betaine aldehyde → NADPH + 2 H+ + BET  (cytosol)
   Genes: AUT26_RS03715

Genes: AUT26_RS03715, AUT26_RS18855, AUT26_RS18155, AUT26_RS04305, AUT26_RS06125, AUT26_RS18875, AUT26_RS07375, AUT26_RS18865, AUT26_RS04300, AUT26_RS02885, AUT26_RS00315, AUT26_RS19205, AUT26_RS16690, AUT26_RS18130, AUT26_RS18860, AUT26_RS05390, AUT26_RS13625, AUT26_RS18135, AUT26_RS18145, AUT26_RS12860, AUT26_RS14725, AUT26_RS05650, AUT26_RS00900, AUT26_RS16745, AUT26_RS12850, AUT26_RS15760, AUT26_RS10505, AUT26_RS12855, AUT26_RS09670, AUT26_RS08955, AUT26_RS00310, AUT26_RS19330, AUT26_RS11975, AUT26_RS09615, AUT26_RS12390, AUT26_RS02810, AUT26_RS17125, AUT26_RS04295, AUT26_RS18870, AUT26_RS06365, AUT26_RS14905, AUT26_RS09735, AUT26_RS07905, AUT26_RS02465, AUT26_RS02400, AUT26_RS08110, AUT26_RS08105, AUT26_RS06370, AUT26_RS04450